Metabolic pathways - Pseudomonas sp. SXM-1 (part 2 of 5)
KEGG pathway pssx01100
Organism: Pseudomonas sp. SXM-1 (Prokaryotes > Bacteria > other Gammaproteobacteria > Pseudomonas)
Projected from a reference pathway through KEGG orthologs, so not all of it need apply to this organism.
Only part of this genome's gene assignments is listed here.

## NAD biosynthesis, aspartate => quinolinate => NAD (module M00115, complete in this genome)
4) Nicotinate D-ribonucleotide <=> Deamino-NAD+. ATP + Nicotinate D-ribonucleotide <=> Diphosphate + Deamino-NAD+ (R03005, EC 2.7.7.18). Catalysed by nicotinate-nucleotide adenylyltransferase: nadD (DCC84_30000).
5) Deamino-NAD+ <=> NAD+. ATP + Deamino-NAD+ + Ammonia <=> AMP + Diphosphate + NAD+ (R00189, EC 6.3.1.5). Catalysed by NAD+ synthase: nadE (DCC84_02880), nadE (DCC84_20060).

## Ubiquinone biosynthesis, prokaryotes, chorismate (+ polyprenyl-PP) => ubiquinol (module M00117, complete in this genome)
1) Chorismate <=> 4-Hydroxybenzoate. Reaction R01302.
2) 4-Hydroxybenzoate + all-trans-Polyprenyl diphosphate <=> 4-Hydroxy-3-polyprenylbenzoate. Reaction R05000.
3) 4-Hydroxy-3-polyprenylbenzoate <=> 2-Polyprenylphenol. 2-Polyprenylphenol + CO2 <=> 4-Hydroxy-3-polyprenylbenzoate (R04985, EC 4.1.1.98). Catalysed by 4-hydroxy-3-polyprenylbenzoate decarboxylase: ubiD (DCC84_32595).
4) 2-Polyprenylphenol <=> 2-Polyprenyl-6-hydroxyphenol. Reaction R08768.
5) 2-Polyprenyl-6-hydroxyphenol <=> 2-Polyprenyl-6-methoxyphenol. 2-Polyprenyl-6-hydroxyphenol + S-Adenosyl-L-methionine <=> 2-Polyprenyl-6-methoxyphenol + S-Adenosyl-L-homocysteine (R08769, EC 2.1.1.222). Catalysed by 2-polyprenyl-6-hydroxyphenyl methylase / 3-demethylubiquinone-9 3-methyltransferase: ubiG (DCC84_09125).
6) 2-Polyprenyl-6-methoxyphenol <=> 2-Methoxy-6-all-trans-polyprenyl-1,4-benzoquinol. 2-Polyprenyl-6-methoxyphenol + Oxygen <=> 2-Methoxy-6-all-trans-polyprenyl-1,4-benzoquinol + H2O (R12658, EC 1.14.13.-). Catalysed by 2-octaprenyl-6-methoxyphenol hydroxylase: ubiH (DCC84_32490).
7) 2-Methoxy-6-all-trans-polyprenyl-1,4-benzoquinol <=> 5-Methoxy-2-methyl-3-(all-trans-polyprenyl)benzene-1,4-diol. S-Adenosyl-L-methionine + 2-Methoxy-6-all-trans-polyprenyl-1,4-benzoquinol <=> S-Adenosyl-L-homocysteine + 5-Methoxy-2-methyl-3-(all-trans-polyprenyl)benzene-1,4-diol (R09737, EC 2.1.1.201). Catalysed by demethylmenaquinone methyltransferase / 2-methoxy-6-polyprenyl-1,4-benzoquinol methylase: ubiE (DCC84_02080).
8) 5-Methoxy-2-methyl-3-(all-trans-polyprenyl)benzene-1,4-diol <=> 3-Demethylubiquinol. Reaction R12067.
9) 3-Demethylubiquinol <=> Ubiquinol. S-Adenosyl-L-methionine + 3-Demethylubiquinol <=> S-Adenosyl-L-homocysteine + Ubiquinol (R12657, EC 2.1.1.64). Catalysed by 2-polyprenyl-6-hydroxyphenyl methylase / 3-demethylubiquinone-9 3-methyltransferase: ubiG.

## Cobalamin biosynthesis, cobyrinate a,c-diamide => cobalamin (module M00122, complete in this genome)
1) Cob(II)yrinate a,c diamide <=> Adenosyl cobyrinate a,c diamide. 2 ATP + 2 Cob(II)yrinate a,c diamide + [Reduced NADPH---hemoprotein reductase] <=> 2 Triphosphate + 2 Adenosyl cobyrinate a,c diamide + [Oxidized NADPH---hemoprotein reductase] (R12184, EC 2.5.1.17). Catalysed by cob(I)alamin adenosyltransferase: cobO (DCC84_08060).
2) Adenosyl cobyrinate a,c diamide <=> Adenosyl cobyrinate hexaamide. Reaction R05225.
3) Adenosyl cobyrinate hexaamide <=> Adenosyl cobinamide. Reaction R07302.
4) Adenosyl cobinamide <=> Adenosyl cobinamide phosphate. Adenosyl cobinamide + ATP <=> Adenosyl cobinamide phosphate + ADP (R05221, EC 2.7.1.156). Catalysed by adenosylcobinamide kinase / adenosylcobinamide-phosphate guanylyltransferase: cobU (DCC84_08095). Alternatively: Adenosyl cobinamide + GTP <=> Adenosyl cobinamide phosphate + GDP (R06558, EC 2.7.1.156). Catalysed by adenosylcobinamide kinase / adenosylcobinamide-phosphate guanylyltransferase: cobU.
5) Adenosyl cobinamide phosphate <=> Adenosine-GDP-cobinamide. Adenosyl cobinamide phosphate + GTP <=> Adenosine-GDP-cobinamide + Diphosphate (R05222, EC 2.7.7.62). Catalysed by adenosylcobinamide kinase / adenosylcobinamide-phosphate guanylyltransferase: cobU.
6) New starting compound: Dimethylbenzimidazole <=> N1-(5-Phospho-alpha-D-ribosyl)-5,6-dimethylbenzimidazole. Nicotinate D-ribonucleotide + Dimethylbenzimidazole <=> Nicotinate + N1-(5-Phospho-alpha-D-ribosyl)-5,6-dimethylbenzimidazole + H+ (R04148, EC 2.4.2.21). Catalysed by nicotinate-nucleotide--dimethylbenzimidazole phosphoribosyltransferase: cobT (DCC84_08100).
7) N1-(5-Phospho-alpha-D-ribosyl)-5,6-dimethylbenzimidazole <=> alpha-Ribazole. Reaction R04594.
8) Adenosine-GDP-cobinamide + alpha-Ribazole <=> Cobamide coenzyme. Reaction R05223.

## Biotin biosynthesis, pimeloyl-ACP/CoA => biotin (module M00123, complete in this genome)
1) Pimeloyl-[acyl-carrier protein] <=> 8-Amino-7-oxononanoate. Pimeloyl-[acyl-carrier protein] + L-Alanine <=> 8-Amino-7-oxononanoate + Acyl-carrier protein + CO2 (R10124, EC 2.3.1.47). Catalysed by 8-amino-7-oxononanoate synthase: bioF (DCC84_31130).
2) New starting compound: Pimeloyl-CoA <=> 8-Amino-7-oxononanoate. Pimeloyl-CoA + L-Alanine <=> 8-Amino-7-oxononanoate + CoA + CO2 (R03210, EC 2.3.1.47). Catalysed by 8-amino-7-oxononanoate synthase: bioF.
3) 8-Amino-7-oxononanoate <=> 7,8-Diaminononanoate. S-Adenosyl-L-methionine + 8-Amino-7-oxononanoate <=> S-Adenosyl-4-methylthio-2-oxobutanoate + 7,8-Diaminononanoate (R03231, EC 2.6.1.62). Catalysed by adenosylmethionine---8-amino-7-oxononanoate aminotransferase: DCC84_31690.
4) 7,8-Diaminononanoate <=> Dethiobiotin. ATP + 7,8-Diaminononanoate + CO2 <=> ADP + Orthophosphate + Dethiobiotin (R03182, EC 6.3.3.3). Catalysed by dethiobiotin synthetase: bioD (DCC84_31115).
5) Dethiobiotin <=> Biotin. Dethiobiotin + Sulfur donor + 2 S-Adenosyl-L-methionine + 2 e- + 2 H+ <=> Biotin + 2 L-Methionine + 2 5'-Deoxyadenosine (R01078, EC 2.8.1.6). Catalysed by biotin synthase: bioB (DCC84_31135).

## Pyrimidine degradation, uracil => beta-alanine, thymine => 3-aminoisobutanoate (module M00046, complete in this genome)
1) Uracil <=> 5,6-Dihydrouracil. 5,6-Dihydrouracil + NAD+ <=> Uracil + NADH + H+ (R00977, EC 1.3.1.1). Catalysed by dihydropyrimidine dehydrogenase (NAD+) subunit PreA: preA (DCC84_22920).
2) 5,6-Dihydrouracil <=> 3-Ureidopropionate. 5,6-Dihydrouracil + H2O <=> 3-Ureidopropionate (R02269, EC 3.5.2.2). Catalysed by dihydropyrimidinase: hydA (DCC84_22910).
3) 3-Ureidopropionate <=> beta-Alanine. Reaction R00905.
4) New starting compound: Thymine <=> (R)-5,6-Dihydrothymine. (R)-5,6-Dihydrothymine + NAD+ <=> Thymine + NADH + H+ (R11026, EC 1.3.1.1). Catalysed by dihydropyrimidine dehydrogenase (NAD+) subunit PreA: preA.
5) (R)-5,6-Dihydrothymine <=> (R)-3-Ureidoisobutyrate. (R)-5,6-Dihydrothymine + H2O <=> (R)-3-Ureidoisobutyrate (R03055, EC 3.5.2.2). Catalysed by dihydropyrimidinase: hydA.
6) (R)-3-Ureidoisobutyrate <=> (R)-3-Amino-2-methylpropanoate. Reaction R04666.

## Citrate cycle, first carbon oxidation, oxaloacetate => 2-oxoglutarate (module M00010, complete in this genome)
1) Oxaloacetate + Acetyl-CoA <=> Citrate. Citrate + CoA <=> Acetyl-CoA + H2O + Oxaloacetate (R00351, EC 2.3.3.1, 2.3.3.5). Catalysed by citrate synthase: gltA (DCC84_24385); 2-methylcitrate synthase: prpC.
2) Citrate <=> Isocitrate. Citrate <=> cis-Aconitate + H2O (R01325, EC 4.2.1.3). Catalysed by aconitate hydratase 2 / 2-methylisocitrate dehydratase: acnB; aconitate hydratase A / 2-methylisocitrate dehydratase: acnA. Then: Isocitrate <=> cis-Aconitate + H2O (R01900, EC 4.2.1.3). Catalysed by aconitate hydratase 2 / 2-methylisocitrate dehydratase: acnB; aconitate hydratase A / 2-methylisocitrate dehydratase: acnA. Alternatively: Citrate <=> Isocitrate (R01324, EC 4.2.1.3). Catalysed by aconitate hydratase 2 / 2-methylisocitrate dehydratase: acnB; aconitate hydratase A / 2-methylisocitrate dehydratase: acnA.
3) Isocitrate <=> 2-Oxoglutarate. Reaction R01899 then R00268 or R00267 or R00709.

## Pentose phosphate pathway, non-oxidative phase, fructose-6P => ribose-5P (module M00007, complete in this genome)
1) D-Fructose 6-phosphate + D-Glyceraldehyde 3-phosphate <=> D-Erythrose 4-phosphate + D-Xylulose 5-phosphate (R01067, EC 2.2.1.1). Catalysed by transketolase: tkt (DCC84_14240), tkt (DCC84_31590).
2) D-Erythrose 4-phosphate + D-Fructose 6-phosphate <=> Sedoheptulose 7-phosphate + D-Glyceraldehyde 3-phosphate. Sedoheptulose 7-phosphate + D-Glyceraldehyde 3-phosphate <=> D-Erythrose 4-phosphate + D-Fructose 6-phosphate (R08575, EC 2.2.1.2). Catalysed by transaldolase: tal (DCC84_08895).
3) Sedoheptulose 7-phosphate + D-Glyceraldehyde 3-phosphate <=> D-Ribose 5-phosphate + D-Xylulose 5-phosphate (R01641, EC 2.2.1.1). Catalysed by transketolase: tkt.
4) D-Xylulose 5-phosphate <=> D-Ribulose 5-phosphate. Reaction R01529.
5) D-Ribulose 5-phosphate <=> D-Ribose 5-phosphate. D-Ribose 5-phosphate <=> D-Ribulose 5-phosphate (R01056, EC 5.3.1.6). Catalysed by ribose 5-phosphate isomerase A: rpiA (DCC84_32185); ribose 5-phosphate isomerase B: rpiB (DCC84_14330).

## Glycine cleavage system (module M00621, complete in this genome)
1) Glycine + Lipoylprotein <=> [Protein]-S8-aminomethyldihydrolipoyllysine + CO2 (R03425, EC 1.4.4.2). Catalysed by glycine cleavage system P protein (glycine dehydrogenase): gcvP (DCC84_26805).
2) [Protein]-S8-aminomethyldihydrolipoyllysine + Tetrahydrofolate <=> Dihydrolipoylprotein + 5,10-Methylenetetrahydrofolate + Ammonia (R04125, EC 2.1.2.10). Catalysed by glycine cleavage system T protein (aminomethyltransferase): gcvT (DCC84_26820), gcvT (DCC84_32465).
3) Dihydrolipoylprotein <=> Lipoylprotein. Dihydrolipoylprotein + NAD+ <=> Lipoylprotein + NADH + H+ (R03815, EC 1.8.1.4). Catalysed by dihydrolipoyl dehydrogenase: lpdA.
4) From the substrate of step 2: Glycine + Tetrahydrofolate <=> Ammonia + 5,10-Methylenetetrahydrofolate. Glycine + Tetrahydrofolate + NAD+ <=> 5,10-Methylenetetrahydrofolate + Ammonia + CO2 + NADH + H+ (R01221, EC 1.4.1.27). Catalysed by glycine cleavage system P protein (glycine dehydrogenase): gcvP; dihydrolipoyl dehydrogenase: lpdA; glycine cleavage system T protein (aminomethyltransferase): gcvT; glycine cleavage system H protein: gcvH (DCC84_26800), gcvH (DCC84_32460).

## Benzoate degradation, benzoate => catechol / methylbenzoate => methylcatechol (module M00551, complete in this genome)
1) Benzoate <=> (1R,6S)-1,6-Dihydroxycyclohexa-2,4-diene-1-carboxylate. Benzoate + NADH + H+ + Oxygen <=> (1R,6S)-1,6-Dihydroxycyclohexa-2,4-diene-1-carboxylate + NAD+ (R05621, EC 1.14.12.10). Catalysed by benzoate/toluate 1,2-dioxygenase subunit beta: benB (DCC84_18025); benzoate/toluate 1,2-dioxygenase reductase component: DCC84_18020.
2) (1R,6S)-1,6-Dihydroxycyclohexa-2,4-diene-1-carboxylate <=> Catechol. Reaction R00813.
3) New starting compound: Toluate <=> cis-1,2-Dihydroxy-4-methylcyclohexa-3,5-diene-1-carboxylate. Toluate + Oxygen + NADH + H+ <=> cis-1,2-Dihydroxy-4-methylcyclohexa-3,5-diene-1-carboxylate + NAD+ (R05290, EC 1.14.12.-). Catalysed by benzoate/toluate 1,2-dioxygenase subunit beta: benB; benzoate/toluate 1,2-dioxygenase reductase component: DCC84_18020.
4) cis-1,2-Dihydroxy-4-methylcyclohexa-3,5-diene-1-carboxylate <=> 4-Methylcatechol. Reaction R05292.
5) New starting compound: o-Toluate <=> 1,2-Dihydroxy-6-methylcyclohexa-3,5-dienecarboxylate. o-Toluate + Oxygen + NADH + H+ <=> 1,2-Dihydroxy-6-methylcyclohexa-3,5-dienecarboxylate + NAD+ (R05428, EC 1.14.12.-). Catalysed by benzoate/toluate 1,2-dioxygenase subunit beta: benB; benzoate/toluate 1,2-dioxygenase reductase component: DCC84_18020.
6) 1,2-Dihydroxy-6-methylcyclohexa-3,5-dienecarboxylate <=> 2,3-Dihydroxytoluene. Reaction R05314.
7) New starting compound: m-Methylbenzoate <=> 1,6-Dihydroxy-5-methylcyclohexa-2,4-dienecarboxylate. m-Methylbenzoate + NADH + Oxygen + H+ <=> 1,6-Dihydroxy-5-methylcyclohexa-2,4-dienecarboxylate + NAD+ (R05665, EC 1.14.12.-). Catalysed by benzoate/toluate 1,2-dioxygenase subunit beta: benB; benzoate/toluate 1,2-dioxygenase reductase component: DCC84_18020.
8) 1,6-Dihydroxy-5-methylcyclohexa-2,4-dienecarboxylate <=> 2,3-Dihydroxytoluene. Reaction R05309.

## Leucine biosynthesis, 2-oxoisovalerate => 2-oxoisocaproate (module M00432, complete in this genome)
1) 3-Methyl-2-oxobutanoic acid + Acetyl-CoA <=> alpha-Isopropylmalate. alpha-Isopropylmalate + CoA <=> Acetyl-CoA + 3-Methyl-2-oxobutanoic acid + H2O (R01213, EC 2.3.3.13). Catalysed by 2-isopropylmalate synthase: leuA (DCC84_05630).
2) alpha-Isopropylmalate => (2R,3S)-3-Isopropylmalate. alpha-Isopropylmalate <=> 2-Isopropylmaleate + H2O (R03968, EC 4.2.1.33). Catalysed by 3-isopropylmalate/(R)-2-methylmalate dehydratase large subunit: leuC (DCC84_10675), leuC (DCC84_23605); 3-isopropylmalate/(R)-2-methylmalate dehydratase small subunit: leuD (DCC84_10680), leuD (DCC84_23600). Then: (2R,3S)-3-Isopropylmalate <=> 2-Isopropylmaleate + H2O (R04001, EC 4.2.1.33). Catalysed by 3-isopropylmalate/(R)-2-methylmalate dehydratase large subunit: leuC; 3-isopropylmalate/(R)-2-methylmalate dehydratase small subunit: leuD.
3) (2R,3S)-3-Isopropylmalate <=> 4-Methyl-2-oxopentanoate. (2R,3S)-3-Isopropylmalate + NAD+ <=> (2S)-2-Isopropyl-3-oxosuccinate + NADH + H+ (R04426, EC 1.1.1.85). Catalysed by 3-isopropylmalate dehydrogenase: leuB (DCC84_10690). Then: 4-Methyl-2-oxopentanoate + CO2 <=> (2S)-2-Isopropyl-3-oxosuccinate (R01652). Non-enzymatic.

## Arginine succinyltransferase pathway, arginine => glutamate (module M00879, complete in this genome)
1) L-Arginine <=> N2-Succinyl-L-arginine. Succinyl-CoA + L-Arginine <=> CoA + N2-Succinyl-L-arginine (R00832, EC 2.3.1.109). Catalysed by arginine N-succinyltransferase: astA (DCC84_25965), aruF (DCC84_25970).
2) N2-Succinyl-L-arginine <=> N2-Succinyl-L-ornithine. N2-Succinyl-L-arginine + 2 H2O <=> N2-Succinyl-L-ornithine + CO2 + 2 Ammonia (R04189, EC 3.5.3.23). Catalysed by succinylarginine dihydrolase: astB (DCC84_25955).
3) N2-Succinyl-L-ornithine <=> N-Succinyl-L-glutamate 5-semialdehyde. Reaction R04217.
4) N-Succinyl-L-glutamate 5-semialdehyde <=> N-Succinyl-L-glutamate. N-Succinyl-L-glutamate 5-semialdehyde + NAD+ + H2O <=> N-Succinyl-L-glutamate + NADH + H+ (R05049, EC 1.2.1.71). Catalysed by succinylglutamic semialdehyde dehydrogenase: astD (DCC84_25960).
5) N-Succinyl-L-glutamate <=> L-Glutamate. N-Succinyl-L-glutamate + H2O <=> L-Glutamate + Succinate (R00411, EC 3.5.1.96). Catalysed by succinylglutamate desuccinylase: astE (DCC84_25945).

## Lipoic acid biosynthesis, plants and bacteria, octanoyl-ACP => dihydrolipoyl-E2/H (module M00881, complete in this genome)
1) Octanoyl-[acp] <=> [Lipoyl-carrier protein E2]-N6-octanoyl-L-lysine. Octanoyl-[acp] + Lipoyl-carrier protein E2 <=> [Lipoyl-carrier protein E2]-N6-octanoyl-L-lysine + Acyl-carrier protein (R12427, EC 2.3.1.181). Catalysed by lipoyl(octanoyl) transferase: lipB (DCC84_29955).
2) [Lipoyl-carrier protein E2]-N6-octanoyl-L-lysine <=> Enzyme N6-(dihydrolipoyl)lysine. [Lipoyl-carrier protein E2]-N6-octanoyl-L-lysine + [Fe-S] cluster scaffold protein carrying a [4Fe-4S]2+ cluster + 2 S-Adenosyl-L-methionine + 2 Reduced [2Fe-2S] ferredoxin + 8 H+ <=> Enzyme N6-(dihydrolipoyl)lysine + [Fe-S] cluster scaffold protein + 2 Hydrogen sulfide + 4 Fe2+ + 2 L-Methionine + 2 5'-Deoxyadenosine + 2 Oxidized [2Fe-2S] ferredoxin (R12423, EC 2.8.1.8). Catalysed by lipoyl synthase: lipA (DCC84_29950).
3) From the substrate of step 1: Octanoyl-[acp] <=> [Glycine cleavage system H]-N6-octanoyl-L-lysine. Octanoyl-[acp] + Glycine cleavage system H <=> [Glycine cleavage system H]-N6-octanoyl-L-lysine + Acyl-carrier protein (R12428, EC 2.3.1.181). Catalysed by lipoyl(octanoyl) transferase: lipB.
4) [Glycine cleavage system H]-N6-octanoyl-L-lysine <=> Dihydrolipoylprotein. [Glycine cleavage system H]-N6-octanoyl-L-lysine + [Fe-S] cluster scaffold protein carrying a [4Fe-4S]2+ cluster + 2 S-Adenosyl-L-methionine + 2 Reduced [2Fe-2S] ferredoxin + 8 H+ <=> Dihydrolipoylprotein + [Fe-S] cluster scaffold protein + 2 Hydrogen sulfide + 4 Fe2+ + 2 L-Methionine + 2 5'-Deoxyadenosine + 2 Oxidized [2Fe-2S] ferredoxin (R12424, EC 2.8.1.8). Catalysed by lipoyl synthase: lipA.

## UDP-GalNAcA biosynthesis, UDP-GlcNAc => UDP-GalNAcA (module M01036, complete in this genome)
1) UDP-N-acetyl-alpha-D-glucosamine <=> UDP-N-acetyl-2-amino-2-deoxy-D-glucuronate. UDP-N-acetyl-alpha-D-glucosamine + 2 NAD+ + H2O <=> UDP-N-acetyl-2-amino-2-deoxy-D-glucuronate + 2 NADH + 2 H+ (R00421, EC 1.1.1.136). Catalysed by UDP-N-acetyl-D-glucosamine/UDP-N-acetyl-D-galactosamine dehydrogenase: tviB (DCC84_09190).
2) UDP-N-acetyl-2-amino-2-deoxy-D-glucuronate <=> UDP-N-acetyl-D-galactosaminuronic acid (R08706, EC 5.1.3.45). Catalysed by UDP-N-acetylglucosamine/UDP-N-acetyl-alpha-D-glucosaminouronate 4-epimerase: tviC (DCC84_09195).
3) From the substrate of step 1: UDP-N-acetyl-alpha-D-glucosamine <=> UDP-N-acetyl-D-galactosamine (R00418, EC 5.1.3.7). Catalysed by UDP-N-acetylglucosamine/UDP-N-acetyl-alpha-D-glucosaminouronate 4-epimerase: tviC.
4) UDP-N-acetyl-D-galactosamine <=> UDP-N-acetyl-D-galactosaminuronic acid. UDP-N-acetyl-D-galactosamine + 2 NAD+ + H2O <=> UDP-N-acetyl-D-galactosaminuronic acid + 2 NADH + 2 H+ (R06894, EC 1.1.1.-). Catalysed by UDP-N-acetyl-D-glucosamine/UDP-N-acetyl-D-galactosamine dehydrogenase: tviB.

## Serine biosynthesis, glycerate-3P => serine (module M00020, complete in this genome)
1) 3-Phospho-D-glycerate <=> 3-Phosphonooxypyruvate. 3-Phospho-D-glycerate + NAD+ <=> 3-Phosphonooxypyruvate + NADH + H+ (R01513, EC 1.1.1.95). Catalysed by D-3-phosphoglycerate dehydrogenase / 2-oxoglutarate reductase: serA (DCC84_32215).
2) 3-Phosphonooxypyruvate <=> O-Phospho-L-serine. O-Phospho-L-serine + 2-Oxoglutarate <=> 3-Phosphonooxypyruvate + L-Glutamate (R04173, EC 2.6.1.52). Catalysed by phosphoserine aminotransferase: serC.
3) O-Phospho-L-serine <=> L-Serine. O-Phospho-L-serine + H2O <=> L-Serine + Orthophosphate (R00582, EC 3.1.3.3). Catalysed by phosphoserine phosphatase: serB (DCC84_02660); phosphoserine / homoserine phosphotransferase: thrH (DCC84_08190).

## Phenylalanine biosynthesis, chorismate => phenylpyruvate => phenylalanine (module M00024, complete in this genome)
1) Chorismate <=> Prephenate (R01715, EC 5.4.99.5). Catalysed by chorismate mutase / prephenate dehydratase: pheA (DCC84_09150).
2) Prephenate <=> Phenylpyruvate. Prephenate <=> Phenylpyruvate + H2O + CO2 (R01373, EC 4.2.1.51). Catalysed by chorismate mutase / prephenate dehydratase: pheA.
3) Phenylpyruvate <=> L-Phenylalanine. L-Phenylalanine + 2-Oxoglutarate <=> Phenylpyruvate + L-Glutamate (R00694, EC 2.6.1.1, 2.6.1.9). Catalysed by aspartate aminotransferase: DCC84_24970; histidinol-phosphate aminotransferase: DCC84_28725.

## Ornithine biosynthesis, glutamate => ornithine (module M00028, complete in this genome)
1) L-Glutamate <=> N-Acetyl-L-glutamate. Acetyl-CoA + L-Glutamate <=> CoA + N-Acetyl-L-glutamate (R00259, EC 2.3.1.1). Catalysed by amino-acid N-acetyltransferase: argA (DCC84_32405).
2) N-Acetyl-L-glutamate <=> N-Acetyl-L-glutamate 5-phosphate. ATP + N-Acetyl-L-glutamate <=> ADP + N-Acetyl-L-glutamate 5-phosphate (R02649, EC 2.7.2.8). Catalysed by acetylglutamate kinase: argB (DCC84_33050).
3) N-Acetyl-L-glutamate 5-phosphate <=> N-Acetyl-L-glutamate 5-semialdehyde. Reaction R03443.
4) N-Acetyl-L-glutamate 5-semialdehyde <=> N-Acetylornithine. Reaction R02283.
5) N-Acetylornithine <=> L-Ornithine. N-Acetylornithine + H2O <=> Acetate + L-Ornithine (R00669, EC 3.5.1.16). Catalysed by acetylornithine deacetylase: argE (DCC84_14215), argE (DCC84_14900), argE (DCC84_32410).

## Phthalate degradation, phthalate => protocatechuate (module M00623, complete in this genome)
1) Phthalate <=> cis-4,5-Dihydroxycyclohexa-1(6),2-diene-1,2-dicarboxylate. Phthalate + Oxygen + NADH + H+ <=> cis-4,5-Dihydroxycyclohexa-1(6),2-diene-1,2-dicarboxylate + NAD+ (R03630, EC 1.14.12.7). Catalysed by phthalate 4,5-dioxygenase: DCC84_11960; phthalate 4,5-dioxygenase reductase component: DCC84_11965.
2) cis-4,5-Dihydroxycyclohexa-1(6),2-diene-1,2-dicarboxylate <=> 4,5-Dihydroxyphthalate. cis-4,5-Dihydroxycyclohexa-1(6),2-diene-1,2-dicarboxylate + NAD+ <=> 4,5-Dihydroxyphthalate + NADH + H+ (R05275, EC 1.3.1.64). Catalysed by phthalate 4,5-cis-dihydrodiol dehydrogenase: DCC84_11955.
3) 4,5-Dihydroxyphthalate <=> 3,4-Dihydroxybenzoate. 4,5-Dihydroxyphthalate <=> 3,4-Dihydroxybenzoate + CO2 (R01635, EC 4.1.1.55). Catalysed by 4,5-dihydroxyphthalate decarboxylase: DCC84_11950.

## CMP-KDO biosynthesis, ribulose-5P => CMP-KDO (module M00063, complete in this genome)
1) D-Ribulose 5-phosphate <=> D-Arabinose 5-phosphate. Reaction R01530.
2) D-Arabinose 5-phosphate <=> 3-Deoxy-D-manno-octulosonate 8-phosphate. 3-Deoxy-D-manno-octulosonate 8-phosphate + Orthophosphate <=> Phosphoenolpyruvate + D-Arabinose 5-phosphate + H2O (R03254, EC 2.5.1.55). Catalysed by 2-dehydro-3-deoxyphosphooctonate aldolase (KDO 8-P synthase): kdsA (DCC84_06335).
3) 3-Deoxy-D-manno-octulosonate 8-phosphate <=> 3-Deoxy-D-manno-octulosonate. Reaction R03350.
4) 3-Deoxy-D-manno-octulosonate <=> CMP-3-deoxy-D-manno-octulosonate. CTP + 3-Deoxy-D-manno-octulosonate <=> Diphosphate + CMP-3-deoxy-D-manno-octulosonate (R03351, EC 2.7.7.38). Catalysed by 3-deoxy-manno-octulosonate cytidylyltransferase (CMP-KDO synthetase): kdsB (DCC84_25660).

## Glutathione biosynthesis, glutamate => glutathione (module M00118, complete in this genome)
1) L-Glutamate <=> gamma-L-Glutamyl-L-cysteine. ATP + L-Glutamate + L-Cysteine <=> ADP + Orthophosphate + gamma-L-Glutamyl-L-cysteine (R00894, EC 6.3.2.2). Catalysed by glutamate---cysteine ligase: DCC84_01245.
2) gamma-L-Glutamyl-L-cysteine <=> Glutathione. ATP + gamma-L-Glutamyl-L-cysteine + Glycine <=> ADP + Orthophosphate + Glutathione (R00497, EC 6.3.2.3). Catalysed by glutathione synthase: gshB (DCC84_31835).

## Assimilatory sulfate reduction, sulfate => H2S (module M00176, complete in this genome)
1) Sulfate <=> Adenylyl sulfate. ATP + Sulfate <=> Diphosphate + Adenylyl sulfate (R00529, EC 2.7.7.4). Catalysed by bifunctional enzyme CysN/CysC: cysN (DCC84_04775); sulfate adenylyltransferase subunit 2: cysD (DCC84_04770).
2) Adenylyl sulfate <=> 3'-Phosphoadenylyl sulfate. ATP + Adenylyl sulfate <=> ADP + 3'-Phosphoadenylyl sulfate (R00509, EC 2.7.1.25). Catalysed by bifunctional enzyme CysN/CysC: cysN.
3) 3'-Phosphoadenylyl sulfate <=> Sulfite. Reaction R02021.
4) Sulfite <=> Hydrogen sulfide. Reaction R00858 or R00859.

## Assimilatory nitrate reduction, nitrate => ammonia (module M00531, complete in this genome)
1) Nitrate <=> Nitrite. Reaction R00791 or R00794 or R00796 or R00798.
2) Nitrite <=> Ammonia. Ammonia + 3 NAD+ + 2 H2O <=> Nitrite + 3 NADH + 3 H+ (R00787, EC 1.7.1.4). Catalysed by nitrite reductase [NAD(P)H] small subunit: nirD (DCC84_08340). Alternatively: Ammonia + 3 NADP+ + 2 H2O <=> Nitrite + 3 NADPH + 3 H+ (R00789, EC 1.7.1.4). Catalysed by nitrite reductase [NAD(P)H] small subunit: nirD.

## Catechol ortho-cleavage, catechol => 3-oxoadipate (module M00568, complete in this genome)
1) Catechol <=> cis,cis-Muconate. Catechol + Oxygen <=> cis,cis-Muconate (R00817, EC 1.13.11.1). Catalysed by catechol 1,2-dioxygenase: catA (DCC84_03760), catA (DCC84_11705).
2) cis,cis-Muconate <=> (S)-5-Oxo-2,5-dihydrofuran-2-acetate. Reaction R06989.
3) (S)-5-Oxo-2,5-dihydrofuran-2-acetate <=> 2-Oxo-2,3-dihydrofuran-5-acetate (R06990, EC 5.3.3.4). Catalysed by muconolactone D-isomerase: catC (DCC84_03755).
4) 2-Oxo-2,3-dihydrofuran-5-acetate <=> 3-Oxoadipate. Reaction R02991.

## Phosphatidylethanolamine (PE) biosynthesis, PA => PS => PE (module M00093, complete in this genome)
1) Phosphatidate <=> CDP-diacylglycerol. Reaction R01799.
2) CDP-diacylglycerol <=> Phosphatidylserine. CDP-diacylglycerol + L-Serine <=> CMP + Phosphatidylserine (R01800, EC 2.7.8.8). Catalysed by CDP-diacylglycerol---serine O-phosphatidyltransferase: pssA (DCC84_18240); CDP-diacylglycerol---serine O-phosphatidyltransferase: pssA (DCC84_04290).
3) Phosphatidylserine <=> Phosphatidylethanolamine. Phosphatidylserine <=> Phosphatidylethanolamine + CO2 (R02055, EC 4.1.1.65). Catalysed by phosphatidylserine decarboxylase: psd (DCC84_02670).

## Proline degradation, proline => glutamate (module M00970, complete in this genome)
1) L-Proline <=> (S)-1-Pyrroline-5-carboxylate. L-Proline + Quinone <=> (S)-1-Pyrroline-5-carboxylate + Hydroquinone (R01253, EC 1.5.5.2). Catalysed by RHH-type transcriptional regulator, proline utilization regulon repressor / proline dehydrogenase / delta 1-pyrroline-5-carboxylate dehydrogenase: putA (DCC84_02400).
2) (S)-1-Pyrroline-5-carboxylate <=> L-Glutamate 5-semialdehyde. L-Glutamate 5-semialdehyde <=> (S)-1-Pyrroline-5-carboxylate + H2O (R03314). Non-enzymatic.
3) L-Glutamate 5-semialdehyde <=> L-Glutamate. L-Glutamate 5-semialdehyde + NADP+ + H2O <=> L-Glutamate + NADPH + H+ (R13148, EC 1.2.1.88). Catalysed by RHH-type transcriptional regulator, proline utilization regulon repressor / proline dehydrogenase / delta 1-pyrroline-5-carboxylate dehydrogenase: putA.

## Tetrahydrofolate biosynthesis, GTP => THF (module M00126, partly present)
1) GTP <=> Formamidopyrimidine nucleoside triphosphate. Reaction R00428 (folE, DCC84_33600), as in step 1 of module M00988.
2) Formamidopyrimidine nucleoside triphosphate <=> 2,5-Diaminopyrimidine nucleoside triphosphate. Reaction R05046 (folE, DCC84_33600), as in step 2 of module M00988.
3) 2,5-Diaminopyrimidine nucleoside triphosphate <=> 2,5-Diamino-6-(5'-triphosphoryl-3',4'-trihydroxy-2'-oxopentyl)-amino-4-oxopyrimidine. Reaction R05048 (folE, DCC84_33600), as in step 3 of module M00988.
4) 2,5-Diamino-6-(5'-triphosphoryl-3',4'-trihydroxy-2'-oxopentyl)-amino-4-oxopyrimidine <=> 7,8-Dihydroneopterin 3'-triphosphate. Reaction R04639 (folE, DCC84_33600), as in step 4 of module M00988.
5) 7,8-Dihydroneopterin 3'-triphosphate <=> Dihydroneopterin phosphate. Reaction R04638.
6) Dihydroneopterin phosphate <=> 7,8-Dihydroneopterin. Reaction R04621.
Alternative to steps 5-6: 7,8-Dihydroneopterin 3'-triphosphate <=> 7,8-Dihydroneopterin. 7,8-Dihydroneopterin 3'-triphosphate + 3 H2O <=> 7,8-Dihydroneopterin + 3 Orthophosphate (R04620, EC 3.1.3.1). Catalysed by alkaline phosphatase D: DCC84_24105.
7) 7,8-Dihydroneopterin <=> 6-(Hydroxymethyl)-7,8-dihydropterin. 7,8-Dihydroneopterin <=> Glycolaldehyde + 6-(Hydroxymethyl)-7,8-dihydropterin (R03504, EC 4.1.2.25). Catalysed by 7,8-dihydroneopterin aldolase/epimerase/oxygenase: folB (DCC84_30955).
8) 6-(Hydroxymethyl)-7,8-dihydropterin <=> 6-Hydroxymethyl-7,8-dihydropterin diphosphate. ATP + 6-(Hydroxymethyl)-7,8-dihydropterin <=> AMP + 6-Hydroxymethyl-7,8-dihydropterin diphosphate (R03503, EC 2.7.6.3). Catalysed by 2-amino-4-hydroxy-6-hydroxymethyldihydropteridine diphosphokinase: folK (DCC84_04180), folK (DCC84_30950).
9) From the product of step 7: 6-(Hydroxymethyl)-7,8-dihydropterin <=> Dihydropteroate. 6-(Hydroxymethyl)-7,8-dihydropterin + 4-Aminobenzoate <=> Dihydropteroate + H2O (R03066, EC 2.5.1.15). Catalysed by dihydropteroate synthase: folP (DCC84_04075).
10) From the product of step 8: 6-Hydroxymethyl-7,8-dihydropterin diphosphate <=> Dihydropteroate. 6-Hydroxymethyl-7,8-dihydropterin diphosphate + 4-Aminobenzoate <=> Diphosphate + Dihydropteroate (R03067, EC 2.5.1.15). Catalysed by dihydropteroate synthase: folP.
11) Dihydropteroate <=> Dihydrofolate. Reaction R02237.
12) Dihydrofolate <=> Tetrahydrofolate. Tetrahydrofolate + NAD+ <=> Dihydrofolate + NADH + H+ (R00936, EC 1.5.1.3). Catalysed by dihydromonapterin reductase / dihydrofolate reductase: folM (DCC84_04860). Alternatively: Tetrahydrofolate + NADP+ <=> Dihydrofolate + NADPH + H+ (R00939, EC 1.5.1.3). Catalysed by dihydromonapterin reductase / dihydrofolate reductase: folM.

## Phenylacetate degradation, phenylaxetate => acetyl-CoA/succinyl-CoA (module M00878, partly present)
1) Phenylacetic acid <=> Phenylacetyl-CoA. ATP + Phenylacetic acid + CoA <=> AMP + Diphosphate + Phenylacetyl-CoA (R02539, EC 6.2.1.30). Catalysed by phenylacetate-CoA ligase: paaF (DCC84_11835), paaF (DCC84_13435).
2) Phenylacetyl-CoA <=> 2-(1,2-Epoxy-1,2-dihydrophenyl)acetyl-CoA. Phenylacetyl-CoA + Oxygen + NADPH + H+ <=> 2-(1,2-Epoxy-1,2-dihydrophenyl)acetyl-CoA + H2O + NADP+ (R09838, EC 1.14.13.149). Catalysed by ring-1,2-phenylacetyl-CoA epoxidase subunit PaaA: paaA (DCC84_13430); ring-1,2-phenylacetyl-CoA epoxidase subunit PaaC: paaI (DCC84_11820), paaI (DCC84_13420); ring-1,2-phenylacetyl-CoA epoxidase subunit PaaD: paaJ (DCC84_11815), paaJ (DCC84_13415); ring-1,2-phenylacetyl-CoA epoxidase subunit PaaE: paaK (DCC84_11810), paaK (DCC84_13410).
3) 2-(1,2-Epoxy-1,2-dihydrophenyl)acetyl-CoA <=> 2-Oxepin-2(3H)-ylideneacetyl-CoA (R09837, EC 5.3.3.18). Catalysed by 2-(1,2-epoxy-1,2-dihydrophenyl)acetyl-CoA isomerase: DCC84_11855.
4) 2-Oxepin-2(3H)-ylideneacetyl-CoA <=> 3-Oxo-5,6-dehydrosuberyl-CoA semialdehyde. 2-Oxepin-2(3H)-ylideneacetyl-CoA + H2O <=> 3-Oxo-5,6-dehydrosuberyl-CoA semialdehyde (R09836, EC 3.3.2.12). Catalysed by oxepin-CoA hydrolase / 3-oxo-5,6-dehydrosuberyl-CoA semialdehyde dehydrogenase: paaZ (DCC84_11805), paaZ (DCC84_13395).
5) 3-Oxo-5,6-dehydrosuberyl-CoA semialdehyde <=> 3-Oxo-5,6-dehydrosuberyl-CoA. 3-Oxo-5,6-dehydrosuberyl-CoA semialdehyde + NADP+ + H2O <=> 3-Oxo-5,6-dehydrosuberyl-CoA + NADPH + H+ (R09820, EC 1.2.1.91). Catalysed by oxepin-CoA hydrolase / 3-oxo-5,6-dehydrosuberyl-CoA semialdehyde dehydrogenase: paaZ.
6) 3-Oxo-5,6-dehydrosuberyl-CoA <=> 5-Carboxy-2-pentenoyl-CoA. 3-Oxo-5,6-dehydrosuberyl-CoA + CoA <=> 5-Carboxy-2-pentenoyl-CoA + Acetyl-CoA (R09839, EC 2.3.1.223). Catalysed by 2-(1,2-epoxy-1,2-dihydrophenyl)acetyl-CoA isomerase: DCC84_11855.
7) 5-Carboxy-2-pentenoyl-CoA <=> (3S)-3-Hydroxyadipyl-CoA. 5-Carboxy-2-pentenoyl-CoA + H2O <=> (3S)-3-Hydroxyadipyl-CoA (R06942, EC 4.2.1.17). Catalysed by enoyl-CoA hydratase: DCC84_11520; 3-hydroxyacyl-CoA dehydrogenase / enoyl-CoA hydratase / 3-hydroxybutyryl-CoA epimerase / enoyl-CoA isomerase: fadB.
8) (3S)-3-Hydroxyadipyl-CoA <=> 3-Oxoadipyl-CoA. (3S)-3-Hydroxyadipyl-CoA + NAD+ <=> 3-Oxoadipyl-CoA + NADH + H+ (R06941, EC 1.1.1.35). Catalysed by 3-hydroxyacyl-CoA dehydrogenase / enoyl-CoA hydratase / 3-hydroxybutyryl-CoA epimerase / enoyl-CoA isomerase: fadB.
9) 3-Oxoadipyl-CoA <=> Succinyl-CoA. Reaction R00829.

## Heme biosynthesis, plants and bacteria, glutamate => heme (module M00121, partly present)
1) L-Glutamate <=> L-Glutamyl-tRNA(Glu). Reaction R05578.
2) L-Glutamyl-tRNA(Glu) <=> (S)-4-Amino-5-oxopentanoate. Reaction R04109.
3) (S)-4-Amino-5-oxopentanoate <=> 5-Aminolevulinate. 5-Aminolevulinate <=> (S)-4-Amino-5-oxopentanoate (R02272, EC 5.4.3.8). Catalysed by glutamate-1-semialdehyde 2,1-aminomutase: hemL (DCC84_29865).
4) 5-Aminolevulinate <=> Porphobilinogen. 2 5-Aminolevulinate <=> Porphobilinogen + 2 H2O (R00036, EC 4.2.1.24). Catalysed by porphobilinogen synthase: hemB (DCC84_20895), hemB (DCC84_32670).
5) Porphobilinogen <=> Hydroxymethylbilane. 4 Porphobilinogen + H2O <=> Hydroxymethylbilane + 4 Ammonia (R00084, EC 2.5.1.61). Catalysed by hydroxymethylbilane synthase: hemC (DCC84_32770).
6) Hydroxymethylbilane <=> Uroporphyrinogen III. Reaction R03165.
7) Uroporphyrinogen III <=> Coproporphyrinogen III. Uroporphyrinogen III <=> Coproporphyrinogen III + 4 CO2 (R03197, EC 4.1.1.37). Catalysed by uroporphyrinogen decarboxylase: hemE (DCC84_02220).
8) Coproporphyrinogen III <=> Protoporphyrinogen IX. Coproporphyrinogen III + Oxygen <=> Protoporphyrinogen IX + 2 CO2 + 2 H2O (R03220, EC 1.3.3.3). Catalysed by coproporphyrinogen III oxidase: hemF (DCC84_00125). Alternatively: Coproporphyrinogen III + 2 S-Adenosyl-L-methionine <=> Protoporphyrinogen IX + 2 CO2 + 2 L-Methionine + 2 5'-Deoxyadenosine (R06895, EC 1.3.98.3). Catalysed by oxygen-independent coproporphyrinogen III oxidase: hemN (DCC84_08590).
9) Protoporphyrinogen IX <=> Protoporphyrin. Protoporphyrinogen IX + 3 Acceptor <=> Protoporphyrin + 3 Reduced acceptor (R12605, EC 1.3.99.-). Catalysed by protoporphyrinogen IX oxidase: hemJ (DCC84_30755).
10) Protoporphyrin <=> Heme. Reaction R00310.

## Cobalamin biosynthesis, aerobic, uroporphyrinogen III => precorrin 2 => cobyrinate a,c-diamide (module M00925, partly present)
1) Uroporphyrinogen III <=> Precorrin 2. 2 S-Adenosyl-L-methionine + Uroporphyrinogen III <=> 2 S-Adenosyl-L-homocysteine + Precorrin 2 (R03194, EC 2.1.1.107). Catalysed by uroporphyrin-III C-methyltransferase / precorrin-2 dehydrogenase / sirohydrochlorin ferrochelatase: cobA (DCC84_21465); uroporphyrin-III C-methyltransferase: cobA (DCC84_08330).
2) Precorrin 2 <=> Precorrin 3A. S-Adenosyl-L-methionine + Precorrin 2 <=> S-Adenosyl-L-homocysteine + Precorrin 3A + H+ (R03948, EC 2.1.1.130). Catalysed by precorrin-2/cobalt-factor-2 C20-methyltransferase: DCC84_03205.
3) Precorrin 3A <=> Precorrin 3B. Precorrin 3A + Oxygen + NADH + H+ <=> Precorrin 3B + NAD+ + H2O (R05217, EC 1.14.13.83). Catalysed by precorrin-3B synthase: cobG (DCC84_03195).
4) Precorrin 3B <=> Precorrin 4. S-Adenosyl-L-methionine + Precorrin 3B <=> S-Adenosyl-L-homocysteine + Precorrin 4 (R05180, EC 2.1.1.131). Catalysed by cobalt-precorrin 5A hydrolase / cobalt-factor III methyltransferase / precorrin-3B C17-methyltransferase: cobJ (DCC84_03210).
5) Precorrin 4 <=> Precorrin 5. S-Adenosyl-L-methionine + Precorrin 4 <=> S-Adenosyl-L-homocysteine + Precorrin 5 (R05181, EC 2.1.1.133). Catalysed by precorrin-4/cobalt-precorrin-4 C11-methyltransferase: cobM (DCC84_19565).
6) Precorrin 5 <=> Precorrin 6X. Reaction R05219.
7) Precorrin 6X <=> Precorrin 6Y. Reaction R05150.
8) Precorrin 6Y <=> Precorrin 8X. 2 S-Adenosyl-L-methionine + Precorrin 6Y <=> 2 S-Adenosyl-L-homocysteine + Precorrin 8X + CO2 (R05149, EC 2.1.1.132). Catalysed by precorrin-6B C5,15-methyltransferase / cobalt-precorrin-6B C5,C15-methyltransferase: cbiE (DCC84_03190).
9) Precorrin 8X <=> Hydrogenobyrinate. Reaction R05177.
